formate assimilation into 5,10-methylenetetrahydrofolate in an organism or community that the file does not name
Subsystem of GCA_040096145.1 (dienerlab/2026_strain_course), a genome-scale metabolic model of an organism or community that the file does not name. It holds 3 reactions and 1 gene.

reaction | equation | compartment | EC | gene rule | PMID
Formate:tetrahydrofolate ligase (ADP-forming) | ATP + Formate + Tetrahydrofolate -> Phosphate + ADP + 10-Formyltetrahydrofolate | cytosol | 6.3.4.3 | - | -
5,10-Methenyltetrahydrofolate 5-hydrolase(decyclizing) | H2O + 5-10-Methenyltetrahydrofolate <-> H+ + 10-Formyltetrahydrofolate | cytosol | 3.5.4.9 | JBBMFH010000006_1_122 | -
5,10-methylenetetrahydrofolate:NADP+ oxidoreductase | NADP + 5-10-Methylenetetrahydrofolate <-> NADPH + 5-10-Methenyltetrahydrofolate | cytosol | 1.5.1.5 | JBBMFH010000006_1_122 | -